Cysteine Metabolism in Saccharomyces cerevisiae S288C
Subsystem of iAZ900 (updated from PMID: 21190580 with breaking some cycles) (auz107/DS_Lab), a genome-scale metabolic model of Saccharomyces cerevisiae S288C. It holds 9 reactions and 9 genes.

reaction | equation | compartment | EC | gene rule | PMID
2 hydroxybutyrate cotransport with proton | 2 Hydroxybutyrate [extra_organism] + H [extra_organism] <=> 2 Hydroxybutyrate [cytosol] + H [cytosol] | several | - | - | -
2 HydroxybutyrateNAD oxidoreductase | 2 Hydroxybutyrate + NAD+ <=> 2 Oxobutanoate + H + Nicotinamide adenine dinucleotide reduced | cytosol | 1.1.1.27 | - | -
sulfate adenylyltransferase | ATP + H + Sulfate => Adenosine 5 phosphosulfate + Diphosphate | cytosol | 2.7.7.4 | MET3 [YJR010W] | -
adenylyl sulfate kinase | Adenosine 5 phosphosulfate + ATP => ADP + H + 3 Phosphoadenylyl sulfate | cytosol | 2.7.1.25 | MET14 [YKL001C] | -
phosphoadenylyl sulfate reductase thioredoxin | 3 Phosphoadenylyl sulfate + Reduced thioredoxin => 2 H + Adenosine 3 5 bisphosphate + Sulfite + Oxidized thioredoxin | cytosol | 1.8.4.8 | (MET16 [YPR167C] and TRX1 [YLR043C]) or (MET16 [YPR167C] and TRX2 [YGR209C]) | -
3 5 bisphosphate nucleotidase | H2O + Adenosine 3 5 bisphosphate => AMP + Phosphate | cytosol | 3.1.3.7 | MET22 [YOL064C] | -
sulfite reductase NADPH2 | 3 H2O + Hydrogen sulfide + 3 NADP+ <=> 5 H + 3 Nicotinamide adenine dinucleotide phosphate reduced + Sulfite | cytosol | 1.8.2.2 | MET10 [YFR030W] or MET5 [YJR137C] | -
sulfate adenylyltransferase ADP | ADP + H + Sulfate <=> Adenosine 5 phosphosulfate + Phosphate | cytosol | 2.7.7.5 | APA1 [YCL050C] | -
serine O acetyltransferase irreversible | Acetyl CoA + L Serine => O Acetyl L serine + CoA | cytosol | 2.3.1.30 | - | -

Genes: MET14, MET22, MET16, TRX1, TRX2, MET3, APA1, MET10, MET5